One subsystem of Acidithiobacillus_caldus_ac_classic_2_SEED_model (wupeng1998/Acidithiobacillus-Ameehan), a genome-scale metabolic model of Acidithiobacillus caldus: 3 reactions and 1 gene.
The model file names no subsystems; reactions are grouped by the subsystem or pathway that their identifiers have in BiGG, VMH, KEGG or MetaCyc, so a group may be only a fragment of its pathway.

1. rxn07875, EC 1.2.1.-, 1.2.1.86
   H2O + NAD + Geranial <=> NADH + 2 H+ + Geranic acid  (cytosol_0)
   Genes: fig|6666666.949559.peg.1998

2. rxn07876, EC 1.2.1.-
   H2O + NAD + (R)-(+)-Citronellal <=> NADH + 2 H+ + Citronellate  (cytosol_0)
   Genes: fig|6666666.949559.peg.1998

3. rxn07885, EC 1.2.1.-
   H2O + NAD + (S)-(-)-Citronellal <=> NADH + 2 H+ + Citronellate  (cytosol_0)
   Genes: fig|6666666.949559.peg.1998

Subsystem: Geraniol degradation